Pathway: Carbon fixation pathways in prokaryotes - Campylobacter coli RM5611
KEGG pathway ccoi00720
Organism: Campylobacter coli RM5611 (Prokaryotes > Bacteria > Campylobacterota > Campylobacter)
Derived from the reference map by orthology, which does not show that the pathway is active here.
Class: Metabolism > Energy metabolism

[Phosphate acetyltransferase-acetate kinase pathway, acetyl-CoA => acetate (module M00579, complete in this genome)]
1) Acetyl-CoA <=> Acetyl phosphate. Acetyl-CoA + Orthophosphate <=> CoA + Acetyl phosphate (R00230, EC 2.3.1.8). Catalysed by phosphate acetyltransferase: YSU_05555.
2) Acetyl phosphate <=> Acetate. ATP + Acetate <=> ADP + Acetyl phosphate (R00315, EC 2.7.2.1). Catalysed by acetate kinase: YSU_05550.

[Reductive citrate cycle (Arnon-Buchanan cycle) (module M00173, partly present)]
1) Acetyl-CoA => Pyruvate. 2 Reduced ferredoxin + Acetyl-CoA + CO2 + 2 H+ <=> 2 Oxidized ferredoxin + Pyruvate + CoA (R01196, EC 1.2.7.1, 1.2.7.11). Catalysed by 2-oxoglutarate/2-oxoacid ferredoxin oxidoreductase subunit alpha: YSU_06185; 2-oxoglutarate/2-oxoacid ferredoxin oxidoreductase subunit beta: YSU_06180; pyruvate-ferredoxin/flavodoxin oxidoreductase: YSU_01545. Alternatively: Pyruvate + CoA + Oxidized flavodoxin <=> Acetyl-CoA + CO2 + Reduced flavodoxin (R10866, EC 1.2.8.1). Catalysed by pyruvate-ferredoxin/flavodoxin oxidoreductase: YSU_01545.
2) Pyruvate => Phosphoenolpyruvate. Reaction R00199 or R00206. No gene is listed for this step.
3) Phosphoenolpyruvate => Oxaloacetate. Reaction R00345. No gene is listed for this step.
* Alternative to steps 2-3: Pyruvate => Oxaloacetate. ATP + Pyruvate + HCO3- <=> ADP + Orthophosphate + Oxaloacetate (R00344, EC 6.4.1.1). Catalysed by pyruvate carboxylase subunit A: YSU_03865; pyruvate carboxylase subunit B: YSU_04210.
4) Oxaloacetate => (S)-Malate. (S)-Malate + NAD+ <=> Oxaloacetate + NADH + H+ (R00342, EC 1.1.1.37). Catalysed by malate dehydrogenase: YSU_06205.
5) (S)-Malate <=> Fumarate. (S)-Malate <=> Fumarate + H2O (R01082, EC 4.2.1.2). Catalysed by fumarate hydratase, class II: fumC (YSU_02065).
6) Fumarate <=> Succinate. Quinone + Succinate <=> Hydroquinone + Fumarate (R02164, EC 1.3.5.1). Catalysed by succinate dehydrogenase flavoprotein subunit: YSU_06840; succinate dehydrogenase iron-sulfur subunit: frdB (YSU_06835); succinate dehydrogenase subunit C: YSU_06845.
7) Succinate => Succinyl-CoA. ATP + Succinate + CoA <=> ADP + Orthophosphate + Succinyl-CoA (R00405, EC 6.2.1.5). Catalysed by succinyl-CoA synthetase alpha subunit: YSU_06195; succinyl-CoA synthetase beta subunit: sucC (YSU_06200).
8) Succinyl-CoA => 2-Oxoglutarate. 2 Reduced ferredoxin + Succinyl-CoA + CO2 + 2 H+ <=> 2 Oxidized ferredoxin + 2-Oxoglutarate + CoA (R01197, EC 1.2.7.11, 1.2.7.3). Catalysed by 2-oxoglutarate/2-oxoacid ferredoxin oxidoreductase subunit alpha: YSU_06185; 2-oxoglutarate/2-oxoacid ferredoxin oxidoreductase subunit beta: YSU_06180; 2-oxoglutarate ferredoxin oxidoreductase subunit delta: oorD (YSU_06190); 2-oxoglutarate ferredoxin oxidoreductase subunit gamma: oorC (YSU_06175).
9) 2-Oxoglutarate => Isocitrate. Isocitrate + NADP+ <=> 2-Oxoglutarate + CO2 + NADPH + H+ (R00267, EC 1.1.1.42). Catalysed by isocitrate dehydrogenase: YSU_06210.
10) Isocitrate => cis-Aconitate. Isocitrate <=> cis-Aconitate + H2O (R01900, EC 4.2.1.3). Catalysed by aconitate hydratase 2 / 2-methylisocitrate dehydratase: YSU_04870.
11) cis-Aconitate => Citrate. Citrate <=> cis-Aconitate + H2O (R01325, EC 4.2.1.3). Catalysed by aconitate hydratase 2 / 2-methylisocitrate dehydratase: YSU_04870.
12) Citrate => (3S)-Citryl-CoA. Reaction R01322. No gene is listed for this step.
13) (3S)-Citryl-CoA => Oxaloacetate + Acetyl-CoA. Reaction R00354. No gene is listed for this step.

[Further reactions]
* Acetyl-CoA => Malonyl-CoA. ATP + Acetyl-CoA + HCO3- <=> ADP + Orthophosphate + Malonyl-CoA (R00742, EC 6.4.1.2). Catalysed by acetyl-CoA carboxylase, biotin carboxylase subunit: YSU_02435; acetyl-CoA carboxylase carboxyl transferase subunit alpha: YSU_06670; acetyl-CoA carboxylase carboxyl transferase subunit beta: YSU_08260; acetyl-CoA carboxylase biotin carboxyl carrier protein: YSU_02430.
* 10-Formyltetrahydrofolate => 5,10-Methenyltetrahydrofolate. 5,10-Methenyltetrahydrofolate + H2O <=> 10-Formyltetrahydrofolate + H+ (R01655, EC 3.5.4.9). Catalysed by methylenetetrahydrofolate dehydrogenase (NADP+) / methenyltetrahydrofolate cyclohydrolase: YSU_04775.
* 5,10-Methenyltetrahydrofolate => 5,10-Methylenetetrahydrofolate. 5,10-Methylenetetrahydrofolate + NADP+ <=> 5,10-Methenyltetrahydrofolate + NADPH (R01220, EC 1.5.1.5). Catalysed by methylenetetrahydrofolate dehydrogenase (NADP+) / methenyltetrahydrofolate cyclohydrolase: YSU_04775.
* 5,10-Methylenetetrahydrofolate => 5-Methyltetrahydrofolate. 5-Methyltetrahydrofolate + NAD+ <=> 5,10-Methylenetetrahydrofolate + NADH + H+ (R07168, EC 1.5.1.54). Catalysed by methylenetetrahydrofolate reductase (NADH): YSU_03010.
* Acetate => Acetyl-CoA. ATP + Acetate + CoA <=> AMP + Diphosphate + Acetyl-CoA (R00235, EC 6.2.1.1). Catalysed by acetyl-CoA synthetase: YSU_01240.

[Modules complete in this genome]
* Phosphate acetyltransferase-acetate kinase pathway, acetyl-CoA => acetate (M00579)
